Oxidative phosphorylation in Acinetobacter baumannii strain 470.1763
Subsystem of iCN718 strain model 470.1763, a genome-scale metabolic model of Acinetobacter baumannii strain 470.1763. It holds 7 reactions and 30 genes.

1. NADH dehydrogenase (ubiquinone-8 ) (NADH5)
   H+ + NADH + Ubiquinone-8 => NAD+ + Ubiquinol-8  (cytosol)
   Genes: (ABAYE3048 and ABAYE3049 and ABAYE3050 and ABAYE3051 and ABAYE3052 and ABAYE3053 and ABAYE3054 and ABAYE3055 and ABAYE3056 and ABAYE3057 and ABAYE3058 and ABAYE3059 and ABAYE3060) and (ABAYE0977 or ABAYE1736)

2. NADH dehydrogenase (menaquinone-8 & 0 protons) (NADH10)
   H+ + Menaquinone 8 + NADH => Menaquinol 8 + NAD+  (cytosol)
   Genes: (ABAYE3048 and ABAYE3049 and ABAYE3050 and ABAYE3051 and ABAYE3052 and ABAYE3053 and ABAYE3054 and ABAYE3055 and ABAYE3056 and ABAYE3057 and ABAYE3058 and ABAYE3059 and ABAYE3060) and (ABAYE0977 or ABAYE1736)

3. NADH dehydrogenase (demethylmenaquinone-8 & 0 protons) (NADH9)
   2-Demethylmenaquinone 8 + H+ + NADH => 2-Demethylmenaquinol 8 + NAD+  (cytosol)
   Genes: (ABAYE3048 and ABAYE3049 and ABAYE3050 and ABAYE3051 and ABAYE3052 and ABAYE3053 and ABAYE3054 and ABAYE3055 and ABAYE3056 and ABAYE3057 and ABAYE3058 and ABAYE3059 and ABAYE3060) and (ABAYE0977 or ABAYE1736)

4. Succinate dehyrdogenase (SUCD4)
   FADH2 + Ubiquinone-8 => FAD + Ubiquinol-8  (cytosol)
   Genes: ABAYE0774 and ABAYE0775 and ABAYE0776 and sdhB

5. Cytochrome oxidase bd (ubiquinol-8: 2 protons) (CYTBD)
   2 H+ [cytosol] + 0.5 O2 [cytosol] + Ubiquinol-8 [cytosol] => H2O [cytosol] + 2 H+ [extracellular space] + Ubiquinone-8 [cytosol]
   Genes: ABAYE1385 and ABAYE1386 and ABAYE1387 and ABAYE1388 and ABAYE1389 and ((ABAYE1636 and ABAYE1637) or (ABAYE2219 and ABAYE2220))

6. Inorganic diphosphatase (PPA), EC 3.6.1.1
   H2O + Diphosphate => H+ + 2 Phosphate  (cytosol)
   Genes: ABAYE3675

7. Polyphosphate kinase (PPK)
   ATP C10H12N5O13P3 + Phosphate <=> ADP C10H12N5O10P2 + Diphosphate  (cytosol)
   Genes: ABAYE2803